One subsystem of curated_model_2017_09_19_15:38:26 (gulermalaria/iPfal17_curation), a genome-scale metabolic model of an organism or community that the file does not name: 5 reactions and 4 genes.
The model file names no subsystems; reactions are grouped by the subsystem or pathway that their identifiers have in BiGG, VMH, KEGG or MetaCyc, so a group may be only a fragment of its pathway.

1. glutamine-fructose-6-phosphate transaminase (isomerizing), EC 2.6.1.16
   D Fructose 6 phosphate + L_Glutamine -> D Glucosamine 6 phosphate + L_Glutamate  (cytoplasm)
   Genes: PF10_0245

2. UDP-N-acetylglucosamine diphosphorylase, EC 2.7.7.23
   N Acetyl D glucosamine 1 phosphate + H + UTP -> Diphosphate + UDP N acetyl D glucosamine  (cytoplasm)
   Genes: MAL13P1_218

3. GDP-mannose 4,6-dehydratase, EC 4.2.1.47
   GDP D mannose -> GDP 4 dehydro 6 deoxy D mannose + H2O  (cytoplasm)
   Genes: PF08_0077

4. inositol-phosphate phosphatase, EC 3.1.3.25
   H2O + 1D myo Inositol 1 phosphate -> myo_Inositol + Phosphate  (cytoplasm)

5. UTP-glucose-1-phosphate uridylyltransferase (irreversible), EC 2.7.7.64, 2.7.7.9
   D Glucose 1 phosphate + H + UTP -> Diphosphate + UDPglucose  (cytoplasm)
   Genes: MAL13P1_218 or PFE0875c

Subsystem: Cell Envelope Biosynthesis